One subsystem of Rhodosporidium toruloides-GEM_v1.3.0 (ranaabarghout/kinGEMs), a genome-scale metabolic model of Rhodotorula toruloides NP11: 1567 reactions and 129 genes (part 1 of 8).
The model file names no subsystems; reactions are grouped by the subsystem or pathway that their identifiers have in BiGG, VMH, KEGG or MetaCyc, so a group may be only a fragment of its pathway.

1. 1,6-beta-glucan synthase
   UDP-D-glucose [cytoplasm] => (1->6)-beta-D-glucan [cell envelope] + H+ [cytoplasm] + UDP [cytoplasm]
   Genes: RHTO_00515 or RHTO_07323
   MetaNetX MNXR120540;MNXR137409
   Note: Included by getModelFromHomology

2. carbohydrate pseudoreaction
   1.07835 (1->3)-beta-D-glucan [cell envelope] + 0.360191 (1->6)-beta-D-glucan [cell envelope] + 0.430215 glycogen [cytoplasm] + 1.02422 mannan [cytoplasm] + 0.173251 trehalose [cytoplasm] => carbohydrate [cytoplasm]
   Note: Modeling reaction

3. NADH dehydrogenase, cytosolic/mitochondrial, EC 1.6.5.9
   H+ [cytoplasm] + NADH [cytoplasm] + ubiquinone-6 [mitochondrion] => NAD [cytoplasm] + ubiquinol-6 [mitochondrion]
   Genes: RHTO_00388 or RHTO_07075
   MetaNetX MNXR101868;MNXR101869
   Note: Included by getModelFromHomology

4. taurcholate via ABC system
   ATP [cytoplasm] + H2O [cytoplasm] + taurocholic acid [cytoplasm] => ADP [cytoplasm] + H+ [cytoplasm] + phosphate [cytoplasm] + taurocholic acid [vacuole]
   Genes: RHTO_05437
   Note: Included by getModelFromHomology

5. 4-aminobutyrate transport
   gamma-aminobutyrate [extracellular] + H+ [extracellular] => gamma-aminobutyrate [cytoplasm] + H+ [cytoplasm]
   Genes: RHTO_00393 or RHTO_00398 or RHTO_01344 or RHTO_01346 or RHTO_03793 or RHTO_07341 or RHTO_07915
   Note: Included by getModelFromHomology

6. 4-aminobutyrate transport
   gamma-aminobutyrate [cytoplasm] => gamma-aminobutyrate [mitochondrion]
   Note: Modeling reaction required for intercellular transport, gene unknown

7. r_1608_reverse
   gamma-aminobutyrate [mitochondrion] => gamma-aminobutyrate [cytoplasm]

8. 5-aminolevulinate transport
   5-aminolevulinate [extracellular] + H+ [extracellular] => 5-aminolevulinate [cytoplasm] + H+ [cytoplasm]
   Genes: RHTO_05452
   Note: Identified from homology, manual curation

9. 5-aminolevulinate transport
   5-aminolevulinate [cytoplasm] => 5-aminolevulinate [mitochondrion]
   Note: Modeling reaction required for intercellular transport, gene unknown

10. r_1622_reverse
   5-aminolevulinate [mitochondrion] => 5-aminolevulinate [cytoplasm]

11. acetic ester transport
   ethyl acetate [cytoplasm] => ethyl acetate [extracellular]
   Note: Modeling reaction required for intercellular transport, gene unknown

12. adenine transport
   adenine [extracellular] + H+ [extracellular] => adenine [cytoplasm] + H+ [cytoplasm]
   Genes: RHTO_07997
   Note: Identified from homology to Yarrowia lipolytica

13. adenine transport
   adenine [cytoplasm] => adenine [mitochondrion]
   Note: Modeling reaction required for intercellular transport, gene unknown

14. r_1640_reverse
   adenine [mitochondrion] => adenine [cytoplasm]

15. adenosine transport
   adenosine [extracellular] + H+ [extracellular] => adenosine [cytoplasm] + H+ [cytoplasm]
   Genes: RHTO_06628
   Note: Included by getModelFromHomology

16. ADP/ATP transporter
   ADP [cytoplasm] + ATP [mitochondrion] => ADP [mitochondrion] + ATP [cytoplasm]
   Genes: RHTO_05106
   Note: Included by getModelFromHomology

17. ADP/ATP transporter
   ADP [peroxisome] + ATP [cytoplasm] + H+ [peroxisome] => ADP [cytoplasm] + ATP [peroxisome] + H+ [cytoplasm]
   Genes: RHTO_01206
   Note: Included by getModelFromHomology

18. allantoate uniport
   allantoate [extracellular] => allantoate [cytoplasm]
   Genes: RHTO_02354 or RHTO_02355
   Note: Included by getModelFromHomology

19. allantoin uniport
   allantoin [extracellular] => allantoin [cytoplasm]
   Genes: RHTO_01705
   Note: Included by getModelFromHomology

20. ammonia transport
   ammonium [extracellular] => ammonium [cytoplasm]
   Genes: RHTO_01680 or RHTO_01846
   Note: Included by getModelFromHomology

21. AMP/ATP transporter
   AMP [peroxisome] + ATP [cytoplasm] + H+ [peroxisome] => AMP [cytoplasm] + ATP [peroxisome] + H+ [cytoplasm]
   Genes: RHTO_01206
   Note: Included by getModelFromHomology

22. biotin uptake
   biotin [extracellular] + H+ [extracellular] => biotin [cytoplasm] + H+ [cytoplasm]
   Genes: RHTO_04753
   Note: Identified from homology, manual curation

23. coenzyme A transport
   CoA [cytoplasm] => CoA [mitochondrion]
   Genes: RHTO_00448
   Note: Included by getModelFromHomology

24. cytidine transport
   cytidine [extracellular] + H+ [extracellular] => cytidine [cytoplasm] + H+ [cytoplasm]
   Genes: RHTO_06628
   Note: Included by getModelFromHomology

25. cytosine transport
   cytosine [extracellular] + H+ [extracellular] => cytosine [cytoplasm] + H+ [cytoplasm]
   Genes: RHTO_07997
   Note: Identified from homology to Yarrowia lipolytica

26. fadH2 transport
   FADH2 [mitochondrion] => FADH2 [cytoplasm]
   Genes: RHTO_03510
   Note: Included by getModelFromHomology

27. glutathione transport
   glutathione [extracellular] => glutathione [cytoplasm]
   Genes: RHTO_06523
   Note: Included by getModelFromHomology

28. reduced glutathione via ABC system
   ATP [cytoplasm] + glutathione [cytoplasm] + H2O [cytoplasm] => ADP [cytoplasm] + glutathione [vacuole] + H+ [cytoplasm] + phosphate [cytoplasm]
   Genes: RHTO_06288
   Note: Included by getModelFromHomology

29. r_1168_reverse
   glutathione [vacuole] => glutathione [cytoplasm]
   Genes: RHTO_06288

30. glutathione transport
   glutathione [cytoplasm] => glutathione [vacuole]
   Genes: RHTO_06288
   Note: Included by getModelFromHomology

31. glycogen vacuolar 'transport' via autophagy
   glycogen [cytoplasm] => glycogen [vacuole]
   Note: Modeling reaction required for intercellular transport, gene unknown

32. GTP/GDP translocase
   GDP [mitochondrion] + GTP [cytoplasm] + H+ [cytoplasm] => GDP [cytoplasm] + GTP [mitochondrion] + H+ [mitochondrion]
   Genes: RHTO_06703
   Note: Included by getModelFromHomology

33. inositol transport
   H+ [extracellular] + myo-inositol [extracellular] => H+ [cytoplasm] + myo-inositol [cytoplasm]
   Genes: RHTO_00262 or RHTO_00839
   Note: Included by getModelFromHomology

34. myo-inositol transport, cytoplasm-ER membrane
   myo-inositol [cytoplasm] => myo-inositol [endoplasmic reticulum membrane]
   Note: Modeling reaction required for intercellular transport, gene unknown

35. r_3546_reverse
   myo-inositol [endoplasmic reticulum membrane] => myo-inositol [cytoplasm]

36. iron (II) transport
   iron(2+) [extracellular] => iron(2+) [cytoplasm]
   Genes: RHTO_01378
   Note: Included by getModelFromHomology

37. iron (II) transport
   iron(2+) [cytoplasm] => iron(2+) [mitochondrion]
   Note: Modeling reaction required for intercellular transport, gene unknown

38. r_4275_reverse
   H+ [cytoplasm] + 2 iron(2+) [cytoplasm] + NADP(+) [cytoplasm] => NADPH [cytoplasm] + 2 iron(3+) [extracellular]
   Genes: RHTO_00765 or RHTO_06556

39. Fe(II):NADP+ oxidoreductase, EC 1.16.1.7
   NADPH [cytoplasm] + 2 iron(3+) [extracellular] => H+ [cytoplasm] + 2 iron(2+) [cytoplasm] + NADP(+) [cytoplasm]
   Genes: RHTO_00765 or RHTO_06556
   Rhea 13949; KEGG R09541; MetaNetX MNXR112960
   Note: Included by getModelFromHomology

40. r_4276_reverse
   H+ [cytoplasm] + 2 iron(2+) [cytoplasm] + NADP(+) [cytoplasm] => NADPH [cytoplasm] + 2 iron(3+) [vacuole]
   Genes: RHTO_00765

41. Fe(II):NADP+ oxidoreductase, EC 1.16.1.7
   NADPH [cytoplasm] + 2 iron(3+) [vacuole] => H+ [cytoplasm] + 2 iron(2+) [cytoplasm] + NADP(+) [cytoplasm]
   Genes: RHTO_00765
   Rhea 13949; KEGG R09541; MetaNetX MNXR112960
   Note: Included by getModelFromHomology

42. NADP(+) transport
   NADP(+) [cytoplasm] => NADP(+) [endoplasmic reticulum]
   Note: Modeling reaction required for intercellular transport, gene unknown

43. r_1963_reverse
   NADP(+) [endoplasmic reticulum] => NADP(+) [cytoplasm]

44. NADP(+) transport, cytoplasm-ER membrane
   NADP(+) [cytoplasm] => NADP(+) [endoplasmic reticulum membrane]
   Note: Modeling reaction required for intercellular transport, gene unknown

45. r_3530_reverse
   NADP(+) [endoplasmic reticulum membrane] => NADP(+) [cytoplasm]

46. NADP(+) transport, cytoplasm-lipid particle
   NADP(+) [cytoplasm] => NADP(+) [lipid particle]
   Note: Modeling reaction required for intercellular transport, gene unknown

47. r_3584_reverse
   NADP(+) [lipid particle] => NADP(+) [cytoplasm]

48. isoamyl acetate transport
   isoamyl acetate [cytoplasm] => isoamyl acetate [extracellular]
   Note: Modeling reaction required for intercellular transport, gene unknown

49. isobutyl acetate transport
   isobutyl acetate [cytoplasm] => isobutyl acetate [extracellular]
   Note: Modeling reaction required for intercellular transport, gene unknown

50. L-aspartate transport
   H+ [vacuole] + L-aspartate [vacuole] => H+ [cytoplasm] + L-aspartate [cytoplasm]
   Genes: RHTO_02128
   Note: Included by getModelFromHomology

51. aspartate-glutamate transporter
   L-aspartate [cytoplasm] + L-glutamate [peroxisome] => L-aspartate [peroxisome] + L-glutamate [cytoplasm]
   Note: Modeling reaction required for intercellular transport, gene unknown

52. r_1659_reverse
   L-aspartate [peroxisome] + L-glutamate [cytoplasm] => L-aspartate [cytoplasm] + L-glutamate [peroxisome]

53. r_1190_reverse
   H+ [cytoplasm] + L-aspartate [cytoplasm] => H+ [extracellular] + L-aspartate [extracellular]
   Genes: RHTO_00393 or RHTO_00398 or RHTO_01079 or RHTO_01344 or RHTO_01346 or RHTO_02350 or RHTO_07341 or RHTO_07825 or RHTO_07915

54. L-aspartate transport
   H+ [extracellular] + L-aspartate [extracellular] => H+ [cytoplasm] + L-aspartate [cytoplasm]
   Genes: RHTO_00393 or RHTO_00398 or RHTO_01079 or RHTO_01344 or RHTO_01346 or RHTO_02350 or RHTO_07341 or RHTO_07825 or RHTO_07915
   Note: Included by getModelFromHomology

55. aspartate-glutamate transporter
   L-aspartate [mitochondrion] + L-glutamate [cytoplasm] => L-aspartate [cytoplasm] + L-glutamate [mitochondrion]
   Genes: RHTO_04513
   Note: Included by getModelFromHomology

56. L-glutamate transport
   L-glutamate [cytoplasm] => L-glutamate [mitochondrion]
   Genes: RHTO_04513
   Note: Included by getModelFromHomology

57. L-glutamate transport
   L-glutamate [cytoplasm] => L-glutamate [nucleus]
   Note: Modeling reaction required for intercellular transport, gene unknown

58. r_1890_reverse
   L-glutamate [nucleus] => L-glutamate [cytoplasm]

59. r_1196_reverse
   H+ [cytoplasm] + L-glutamate [cytoplasm] => H+ [extracellular] + L-glutamate [extracellular]
   Genes: RHTO_00393 or RHTO_00398 or RHTO_01079 or RHTO_01344 or RHTO_01346 or RHTO_02350 or RHTO_07341 or RHTO_07825 or RHTO_07915

60. L-glutamate transport
   H+ [extracellular] + L-glutamate [extracellular] => H+ [cytoplasm] + L-glutamate [cytoplasm]
   Genes: RHTO_00393 or RHTO_00398 or RHTO_01079 or RHTO_01344 or RHTO_01346 or RHTO_02350 or RHTO_07341 or RHTO_07825 or RHTO_07915
   Note: Included by getModelFromHomology

61. L-cystine transport
   H+ [vacuole] + L-cystine [vacuole] => H+ [cytoplasm] + L-cystine [cytoplasm]
   Genes: RHTO_02462
   Note: Included by getModelFromHomology

62. L-glutamate transport
   H+ [vacuole] + L-glutamate [vacuole] => H+ [cytoplasm] + L-glutamate [cytoplasm]
   Genes: RHTO_02128
   Note: Included by getModelFromHomology

63. L-lactate transport
   (S)-lactate [extracellular] + H+ [extracellular] => (S)-lactate [cytoplasm] + H+ [cytoplasm]
   Genes: RHTO_06945
   Note: Identified from homology to Yarrowia lipolytica

64. L-lactate transport
   (S)-lactate [cytoplasm] => (S)-lactate [mitochondrion]
   Genes: RHTO_06945
   Note: Identified from homology to Yarrowia lipolytica

65. r_1206_reverse
   (S)-lactate [mitochondrion] => (S)-lactate [cytoplasm]
   Genes: RHTO_06945

66. maltose transport
   H+ [extracellular] + maltose [extracellular] => H+ [cytoplasm] + maltose [cytoplasm]
   Genes: RHTO_00228 or RHTO_06636
   Note: Included by getModelFromHomology

67. NAD transport
   NAD [cytoplasm] => NAD [mitochondrion]
   Genes: RHTO_07590
   Note: Included by getModelFromHomology

68. NAD transport
   dAMP [mitochondrion] + NAD [cytoplasm] => dAMP [cytoplasm] + NAD [mitochondrion]
   Genes: RHTO_07590
   Note: Included by getModelFromHomology

69. NAD transport
   AMP [mitochondrion] + NAD [cytoplasm] => AMP [cytoplasm] + NAD [mitochondrion]
   Genes: RHTO_07590
   Note: Included by getModelFromHomology

70. NAD transport
   dGMP [mitochondrion] + NAD [cytoplasm] => dGMP [cytoplasm] + NAD [mitochondrion]
   Genes: RHTO_07590
   Note: Included by getModelFromHomology

71. ornithine transport
   H+ [cytoplasm] + ornithine [mitochondrion] => H+ [mitochondrion] + ornithine [cytoplasm]
   Genes: RHTO_06343
   Note: Included by getModelFromHomology

72. r_1238_reverse
   H+ [cytoplasm] + ornithine [cytoplasm] => H+ [extracellular] + ornithine [extracellular]
   Genes: RHTO_00393 or RHTO_00398 or RHTO_01079 or RHTO_01344 or RHTO_01346 or RHTO_02350 or RHTO_03793 or RHTO_07341 or RHTO_07825 or RHTO_07915

73. orntithine transport
   H+ [extracellular] + ornithine [extracellular] => H+ [cytoplasm] + ornithine [cytoplasm]
   Genes: RHTO_00393 or RHTO_00398 or RHTO_01079 or RHTO_01344 or RHTO_01346 or RHTO_02350 or RHTO_03793 or RHTO_07341 or RHTO_07825 or RHTO_07915
   Note: Included by getModelFromHomology

74. phosphate transport
   H+ [extracellular] + phosphate [extracellular] => H+ [cytoplasm] + phosphate [cytoplasm]
   Genes: RHTO_01284 or RHTO_01558 or RHTO_06822
   Note: Included by getModelFromHomology

75. phosphate transport
   H+ [cytoplasm] + phosphate [cytoplasm] => H+ [mitochondrion] + phosphate [mitochondrion]
   Genes: RHTO_00172 or RHTO_00474
   Note: Included by getModelFromHomology

76. S-adenosyl-L-methionine transport
   H+ [extracellular] + S-adenosyl-L-methionine [extracellular] => H+ [cytoplasm] + S-adenosyl-L-methionine [cytoplasm]
   Genes: RHTO_01079 or RHTO_02350
   Note: Included by getModelFromHomology

77. S-adenosyl-L-methionine transport
   S-adenosyl-L-methionine [cytoplasm] => S-adenosyl-L-methionine [mitochondrion]
   Genes: RHTO_06115
   Note: Included by getModelFromHomology

78. r_1256_reverse
   S-adenosyl-L-methionine [mitochondrion] => S-adenosyl-L-methionine [cytoplasm]
   Genes: RHTO_06115

79. S-adenosyl-L-methionine transport, cytoplasm-ER membrane
   S-adenosyl-L-methionine [cytoplasm] => S-adenosyl-L-methionine [endoplasmic reticulum membrane]
   Note: Modeling reaction required for intercellular transport, gene unknown

80. r_3547_reverse
   S-adenosyl-L-methionine [endoplasmic reticulum membrane] => S-adenosyl-L-methionine [cytoplasm]

81. S-methylmethionine permease
   H+ [extracellular] + S-methyl-L-methionine [extracellular] => H+ [cytoplasm] + S-methyl-L-methionine [cytoplasm]
   Genes: RHTO_01079 or RHTO_02350
   Note: Included by getModelFromHomology

82. sodium proton antiporter
   H+ [extracellular] + sodium [cytoplasm] => H+ [cytoplasm] + sodium [extracellular]
   Genes: RHTO_02942 or RHTO_03431 or RHTO_07452
   Note: Included by getModelFromHomology

83. sulfate uniport
   sulphate [extracellular] => sulphate [cytoplasm]
   Genes: RHTO_00048 or RHTO_03549
   Note: Included by getModelFromHomology

84. Putative sulfate transporter YPR003C
   sulphate [cytoplasm] => sulphate [endoplasmic reticulum]
   Genes: RHTO_05139
   Note: Included by getModelFromHomology

85. r_4329_reverse
   sulphate [endoplasmic reticulum] => sulphate [cytoplasm]
   Genes: RHTO_05139

86. sulfite transport
   sulphite [cytoplasm] => sulphite [extracellular]
   Genes: RHTO_07681
   Note: Included by getModelFromHomology

87. thiamine transport
   H+ [extracellular] + thiamine [extracellular] => H+ [cytoplasm] + thiamine [cytoplasm]
   Genes: RHTO_06782
   Note: Identified from homology, manual curation

88. UDPgalactose transport
   UDP-D-galactose [cytoplasm] => UDP-D-galactose [Golgi]
   Genes: RHTO_05239
   Note: Included by getModelFromHomology

89. uracil transport
   H+ [extracellular] + uracil [extracellular] => H+ [cytoplasm] + uracil [cytoplasm]
   Genes: RHTO_01705
   Note: Included by getModelFromHomology

90. uridine transport
   H+ [extracellular] + uridine [extracellular] => H+ [cytoplasm] + uridine [cytoplasm]
   Genes: RHTO_01705
   Note: Included by getModelFromHomology

91. UTP transport
   FMN [mitochondrion] + H+ [cytoplasm] + UMP [mitochondrion] + UTP [cytoplasm] => FMN [cytoplasm] + H+ [mitochondrion] + UMP [cytoplasm] + UTP [mitochondrion]
   Genes: RHTO_04787
   Note: Included by getModelFromHomology

92. UMP transport
   UMP [cytoplasm] => UMP [nucleus]
   Note: Modeling reaction required for intercellular transport, gene unknown

93. r_2089_reverse
   UMP [nucleus] => UMP [cytoplasm]

94. UTP/UMP antiport
   2 H+ [cytoplasm] + UMP [mitochondrion] + UTP [cytoplasm] => 2 H+ [mitochondrion] + UMP [cytoplasm] + UTP [mitochondrion]
   Genes: RHTO_04787
   Note: Included by getModelFromHomology

95. water diffusion
   H2O [extracellular] => H2O [cytoplasm]
   Genes: RHTO_05733 or RHTO_05734
   Rhea 29667; MetaNetX MNXR98641;MNXR98643
   Note: Included by getModelFromHomology

96. acetylcarnitine transport
   O-acetylcarnitine [peroxisome] => O-acetylcarnitine [cytoplasm]
   Note: Modeling reaction required for intercellular transport, gene unknown

97. carnithine-acetylcarnithine carrier
   (R)-carnitine [mitochondrion] + O-acetylcarnitine [cytoplasm] => (R)-carnitine [cytoplasm] + O-acetylcarnitine [mitochondrion]
   Genes: RHTO_01354
   Note: Included by getModelFromHomology

98. carnitine transport
   (R)-carnitine [cytoplasm] => (R)-carnitine [peroxisome]
   Note: Modeling reaction required for intercellular transport, gene unknown

99. carnitine-acetylcarnitine carrier
   (R)-carnitine [cytoplasm] + O-acetylcarnitine [peroxisome] => (R)-carnitine [peroxisome] + O-acetylcarnitine [cytoplasm]
   Note: Modeling reaction required for intercellular transport, gene unknown

100. O-acetylcarnintine transport into mitochondria
   O-acetylcarnitine [cytoplasm] => O-acetylcarnitine [mitochondrion]
   Note: Modeling reaction required for intercellular transport, gene unknown

101. r_1191_reverse
   (R)-carnitine [cytoplasm] => (R)-carnitine [extracellular]
   Genes: RHTO_03793

102. L-carnitine transport
   (R)-carnitine [extracellular] => (R)-carnitine [cytoplasm]
   Genes: RHTO_03793
   Note: Included by getModelFromHomology

103. t_0015_reverse
   O-palmitoylcarnitine [mitochondrion] + (R)-carnitine [cytoplasm] => O-palmitoylcarnitine [cytoplasm] + (R)-carnitine [mitochondrion]
   Genes: RHTO_01354

104. L-carnitine transport
   (R)-carnitine [mitochondrion] => (R)-carnitine [cytoplasm]
   Note: Modeling reaction required for intercellular transport, gene unknown

105. t_0016_reverse
   O-stearoylcarnitine [mitochondrion] + (R)-carnitine [cytoplasm] => O-stearoylcarnitine [cytoplasm] + (R)-carnitine [mitochondrion]
   Genes: RHTO_01354

106. t_0017_reverse
   O-icosanoylcarnitine [mitochondrion] + (R)-carnitine [cytoplasm] => O-icosanoylcarnitine [cytoplasm] + (R)-carnitine [mitochondrion]
   Genes: RHTO_01354

107. t_0018_reverse
   O-docosanoylcarnitine [mitochondrion] + (R)-carnitine [cytoplasm] => O-docosanoylcarnitine [cytoplasm] + (R)-carnitine [mitochondrion]
   Genes: RHTO_01354

108. t_0019_reverse
   O-tetracosanoylcarnitine [mitochondrion] + (R)-carnitine [cytoplasm] => O-tetracosanoylcarnitine [cytoplasm] + (R)-carnitine [mitochondrion]
   Genes: RHTO_01354

109. t_0020_reverse
   O-hexacosanoylcarnitine [mitochondrion] + (R)-carnitine [cytoplasm] => O-hexacosanoylcarnitine [cytoplasm] + (R)-carnitine [mitochondrion]
   Genes: RHTO_01354

110. ADP transport
   ADP [cytoplasm] => ADP [nucleus]
   Note: Modeling reaction required for intercellular transport, gene unknown

111. ADP transport
   ADP [cytoplasm] => ADP [endoplasmic reticulum]
   Note: Modeling reaction required for intercellular transport, gene unknown

112. AMP transport
   AMP [nucleus] => AMP [cytoplasm]
   Note: Modeling reaction required for intercellular transport, gene unknown

113. ATP diffusion
   ATP [cytoplasm] => ATP [nucleus]
   Note: Modeling reaction required for intercellular transport, gene unknown

114. ATP transport
   ATP [cytoplasm] => ATP [endoplasmic reticulum]
   Note: Modeling reaction required for intercellular transport, gene unknown

115. CO2 transport
   CO2 [cytoplasm] => CO2 [endoplasmic reticulum]
   Note: Modeling reaction required for intercellular transport, gene unknown

116. CO2 transport
   CO2 [nucleus] => CO2 [cytoplasm]
   Note: Modeling reaction required for intercellular transport, gene unknown

117. CO2 transport
   CO2 [cytoplasm] => CO2 [peroxisome]
   Note: Modeling reaction required for intercellular transport, gene unknown

118. CO2 transport
   CO2 [cytoplasm] => CO2 [mitochondrion]
   Note: Modeling reaction required for intercellular transport, gene unknown

119. CO2 transport
   CO2 [cytoplasm] => CO2 [extracellular]
   Note: Modeling reaction required for intercellular transport, gene unknown

120. coenzyme A transport
   CoA [cytoplasm] => CoA [endoplasmic reticulum]
   Note: Modeling reaction required for intercellular transport, gene unknown

121. coenzyme A transport
   CoA [cytoplasm] => CoA [nucleus]
   Note: Modeling reaction required for intercellular transport, gene unknown

122. coenzyme A transport
   CoA [peroxisome] => CoA [cytoplasm]
   Note: Modeling reaction required for intercellular transport, gene unknown

123. deoxyadenosine transport
   2'-deoxyadenosine [extracellular] => 2'-deoxyadenosine [cytoplasm]
   Note: Modeling reaction required for intercellular transport, gene unknown

124. deoxyinosine transport
   2'-deoxyinosine [extracellular] => 2'-deoxyinosine [cytoplasm]
   Note: Modeling reaction required for intercellular transport, gene unknown

125. diphosphate transport
   diphosphate [cytoplasm] => diphosphate [peroxisome]
   Note: Modeling reaction required for intercellular transport, gene unknown

126. formate transport
   formate [mitochondrion] => formate [cytoplasm]
   Note: Modeling reaction required for intercellular transport, gene unknown

127. r_1795_reverse
   formate [cytoplasm] => formate [extracellular]

128. formate transport
   formate [extracellular] => formate [cytoplasm]
   Note: Modeling reaction required for intercellular transport, gene unknown

129. GDP transport
   GDP [Golgi] => GDP [cytoplasm]
   Note: Modeling reaction required for intercellular transport, gene unknown

130. GDP transport
   GDP [cytoplasm] => GDP [nucleus]
   Note: Modeling reaction required for intercellular transport, gene unknown

131. guanosine transport
   guanosine [extracellular] => guanosine [cytoplasm]
   Note: Modeling reaction required for intercellular transport, gene unknown

132. guanosine transport
   guanosine [cytoplasm] => guanosine [mitochondrion]
   Note: Modeling reaction required for intercellular transport, gene unknown

133. H+ diffusion
   H+ [extracellular] => H+ [cytoplasm]
   Rhea 29667; MetaNetX MNXR98641;MNXR98643
   Note: Modeling reaction required for intercellular transport, gene unknown

134. H+ diffusion
   H+ [cytoplasm] => H+ [endoplasmic reticulum]
   Rhea 29667; MetaNetX MNXR98641;MNXR98643
   Note: Modeling reaction required for intercellular transport, gene unknown

135. H+ diffusion
   H+ [cytoplasm] => H+ [Golgi]
   Rhea 29667; MetaNetX MNXR98641;MNXR98643
   Note: Modeling reaction required for intercellular transport, gene unknown

136. H+ diffusion
   H+ [cytoplasm] => H+ [lipid particle]
   Rhea 29667; MetaNetX MNXR98641;MNXR98643
   Note: Modeling reaction required for intercellular transport, gene unknown

137. H+ diffusion
   H+ [cytoplasm] => H+ [nucleus]
   Rhea 29667; MetaNetX MNXR98641;MNXR98643
   Note: Modeling reaction required for intercellular transport, gene unknown

138. H+ diffusion
   H+ [cytoplasm] => H+ [peroxisome]
   Rhea 29667; MetaNetX MNXR98641;MNXR98643
   Note: Modeling reaction required for intercellular transport, gene unknown

139. H+ diffusion
   H+ [cytoplasm] => H+ [vacuole]
   Rhea 29667; MetaNetX MNXR98641;MNXR98643
   Note: Modeling reaction required for intercellular transport, gene unknown

140. hydrogen peroxide transport
   hydrogen peroxide [cytoplasm] => hydrogen peroxide [nucleus]
   Note: Modeling reaction required for intercellular transport, gene unknown

141. inosine transport
   inosine [extracellular] => inosine [cytoplasm]
   Note: Modeling reaction required for intercellular transport, gene unknown

142. L-alanine transport
   L-alanine [mitochondrion] => L-alanine [cytoplasm]
   Note: Modeling reaction required for intercellular transport, gene unknown

143. r_1183_reverse
   H+ [cytoplasm] + L-alanine [cytoplasm] => H+ [extracellular] + L-alanine [extracellular]
   Genes: RHTO_00393 or RHTO_00398 or RHTO_01079 or RHTO_01344 or RHTO_01346 or RHTO_02350 or RHTO_03793 or RHTO_07341 or RHTO_07825 or RHTO_07915

144. L-alanine transport
   H+ [extracellular] + L-alanine [extracellular] => H+ [cytoplasm] + L-alanine [cytoplasm]
   Genes: RHTO_00393 or RHTO_00398 or RHTO_01079 or RHTO_01344 or RHTO_01346 or RHTO_02350 or RHTO_03793 or RHTO_07341 or RHTO_07825 or RHTO_07915
   Note: Included by getModelFromHomology

145. L-isoleucine transport
   L-isoleucine [mitochondrion] => L-isoleucine [cytoplasm]
   Note: Modeling reaction required for intercellular transport, gene unknown

146. L-isoleucine transport
   H+ [vacuole] + L-isoleucine [cytoplasm] => H+ [cytoplasm] + L-isoleucine [vacuole]
   Genes: RHTO_05155
   Note: Identified from homology to Yarrowia lipolytica

147. r_1202_reverse
   L-isoleucine [cytoplasm] => L-isoleucine [vacuole]
   Genes: RHTO_06993

148. r_1205_reverse
   H+ [cytoplasm] + L-isoleucine [cytoplasm] => H+ [extracellular] + L-isoleucine [extracellular]
   Genes: RHTO_00393 or RHTO_00398 or RHTO_01079 or RHTO_01344 or RHTO_01346 or RHTO_02350 or RHTO_07341 or RHTO_07825 or RHTO_07915

149. L-isoleucine transport
   H+ [extracellular] + L-isoleucine [extracellular] => H+ [cytoplasm] + L-isoleucine [cytoplasm]
   Genes: RHTO_00393 or RHTO_00398 or RHTO_01079 or RHTO_01344 or RHTO_01346 or RHTO_02350 or RHTO_07341 or RHTO_07825 or RHTO_07915
   Note: Included by getModelFromHomology

150. methionine transport
   L-methionine [mitochondrion] => L-methionine [cytoplasm]
   Note: Modeling reaction required for intercellular transport, gene unknown

151. r_1214_reverse
   H+ [cytoplasm] + L-methionine [cytoplasm] => H+ [extracellular] + L-methionine [extracellular]
   Genes: RHTO_00393 or RHTO_00398 or RHTO_01079 or RHTO_01344 or RHTO_01346 or RHTO_02350 or RHTO_07341 or RHTO_07825 or RHTO_07915

152. L-methionine transport
   H+ [extracellular] + L-methionine [extracellular] => H+ [cytoplasm] + L-methionine [cytoplasm]
   Genes: RHTO_00393 or RHTO_00398 or RHTO_01079 or RHTO_01344 or RHTO_01346 or RHTO_02350 or RHTO_07341 or RHTO_07825 or RHTO_07915
   Note: Included by getModelFromHomology

153. NADPH transport
   NADPH [cytoplasm] => NADPH [endoplasmic reticulum]
   Note: Modeling reaction required for intercellular transport, gene unknown

154. NH3 transport
   ammonium [cytoplasm] => ammonium [mitochondrion]
   Note: Modeling reaction required for intercellular transport, gene unknown

155. NMN transport
   NMN [extracellular] => NMN [cytoplasm]
   Note: Modeling reaction required for intercellular transport, gene unknown

156. NMN transport
   NMN [cytoplasm] => NMN [nucleus]
   Note: Modeling reaction required for intercellular transport, gene unknown

157. r_1970_reverse
   NMN [nucleus] => NMN [cytoplasm]

158. NMN transport
   NMN [cytoplasm] => NMN [peroxisome]
   Note: Modeling reaction required for intercellular transport, gene unknown

159. r_1971_reverse
   NMN [peroxisome] => NMN [cytoplasm]

160. O2 transport
   oxygen [cytoplasm] => oxygen [endoplasmic reticulum]
   Note: Modeling reaction required for intercellular transport, gene unknown

161. O2 transport
   oxygen [cytoplasm] => oxygen [mitochondrion]
   Note: Modeling reaction required for intercellular transport, gene unknown

162. O2 transport
   oxygen [extracellular] => oxygen [cytoplasm]
   Note: Modeling reaction required for intercellular transport, gene unknown

163. O2 transport
   oxygen [cytoplasm] => oxygen [peroxisome]
   Note: Modeling reaction required for intercellular transport, gene unknown

164. oxidized glutathione uniport
   glutathione disulfide [extracellular] => glutathione disulfide [cytoplasm]
   Note: Modeling reaction required for intercellular transport, gene unknown

165. phosphate transport
   phosphate [cytoplasm] => phosphate [vacuole]
   Note: Modeling reaction required for intercellular transport, gene unknown

166. pyrophosphate transport
   diphosphate [cytoplasm] => diphosphate [mitochondrion]
   Note: Modeling reaction required for intercellular transport, gene unknown

167. riboflavin transport
   riboflavin [extracellular] => riboflavin [cytoplasm]
   Note: Modeling reaction required for intercellular transport, gene unknown

168. riboflavin transport
   riboflavin [cytoplasm] => riboflavin [mitochondrion]
   Note: Modeling reaction required for intercellular transport, gene unknown

169. ribose transporter
   D-ribose [extracellular] => D-ribose [cytoplasm]
   MetaNetX MNXR140496
   Note: Modeling reaction required for intercellular transport, gene unknown

170. water diffusion
   H2O [cytoplasm] => H2O [endoplasmic reticulum]
   Rhea 29667; MetaNetX MNXR98641;MNXR98643
   Note: Modeling reaction required for intercellular transport, gene unknown

171. water diffusion
   H2O [cytoplasm] => H2O [Golgi]
   Rhea 29667; MetaNetX MNXR98641;MNXR98643
   Note: Modeling reaction required for intercellular transport, gene unknown

172. water diffusion
   H2O [cytoplasm] => H2O [mitochondrion]
   Rhea 29667; MetaNetX MNXR98641;MNXR98643
   Note: Modeling reaction required for intercellular transport, gene unknown

173. water diffusion
   H2O [cytoplasm] => H2O [nucleus]
   Rhea 29667; MetaNetX MNXR98641;MNXR98643
   Note: Modeling reaction required for intercellular transport, gene unknown

174. water diffusion
   H2O [cytoplasm] => H2O [peroxisome]
   Rhea 29667; MetaNetX MNXR98641;MNXR98643
   Note: Modeling reaction required for intercellular transport, gene unknown

175. water diffusion
   H2O [cytoplasm] => H2O [vacuole]
   Rhea 29667; MetaNetX MNXR98641;MNXR98643
   Note: Modeling reaction required for intercellular transport, gene unknown

176. coenzyme A: cytoplasm to LP
   CoA [cytoplasm] => CoA [lipid particle]
   Note: Modeling reaction required for intercellular transport, gene unknown

177. proton leak
   H+ [cytoplasm] => H+ [mitochondrion]
   Rhea 29667; MetaNetX MNXR98641;MNXR98643
   Note: Modeling reaction required for intercellular transport, gene unknown

178. H+ transport, cytoplasm-ER membrane
   H+ [cytoplasm] => H+ [endoplasmic reticulum membrane]
   Rhea 29667; MetaNetX MNXR98641;MNXR98643
   Note: Modeling reaction required for intercellular transport, gene unknown

179. H2O transport, cytoplasm-ER membrane
   H2O [cytoplasm] => H2O [endoplasmic reticulum membrane]
   Rhea 29667; MetaNetX MNXR98641;MNXR98643
   Note: Modeling reaction required for intercellular transport, gene unknown

180. CO2 transport, cytoplasm-ER membrane
   CO2 [cytoplasm] => CO2 [endoplasmic reticulum membrane]
   Note: Modeling reaction required for intercellular transport, gene unknown

181. coenzyme A transport, cytoplasm-ER membrane
   CoA [cytoplasm] => CoA [endoplasmic reticulum membrane]
   Note: Modeling reaction required for intercellular transport, gene unknown

182. NADPH transport, cytoplasm-ER membrane
   NADPH [cytoplasm] => NADPH [endoplasmic reticulum membrane]
   Note: Modeling reaction required for intercellular transport, gene unknown

183. O2 transport, cytoplasm-ER membrane
   oxygen [cytoplasm] => oxygen [endoplasmic reticulum membrane]
   Note: Modeling reaction required for intercellular transport, gene unknown

184. NADH transport, cytoplasm-ER membrane
   NADH [cytoplasm] => NADH [endoplasmic reticulum membrane]
   Note: Modeling reaction required for intercellular transport, gene unknown

185. NAD transport, cytoplasm-ER membrane
   NAD [cytoplasm] => NAD [endoplasmic reticulum membrane]
   Note: Modeling reaction required for intercellular transport, gene unknown

186. diphosphate transport, cytoplasm-ER membrane
   diphosphate [cytoplasm] => diphosphate [endoplasmic reticulum membrane]
   Note: Modeling reaction required for intercellular transport, gene unknown

187. phosphate transport, cytoplasm-ER membrane
   phosphate [cytoplasm] => phosphate [endoplasmic reticulum membrane]
   Note: Modeling reaction required for intercellular transport, gene unknown

188. CMP transport, cytoplasm-ER membrane
   CMP [cytoplasm] => CMP [endoplasmic reticulum membrane]
   Note: Modeling reaction required for intercellular transport, gene unknown

189. ATP transport, cytoplasm-ER membrane
   ATP [cytoplasm] => ATP [endoplasmic reticulum membrane]
   Note: Modeling reaction required for intercellular transport, gene unknown

190. AMP transport, cytoplasm-ER membrane
   AMP [cytoplasm] => AMP [endoplasmic reticulum membrane]
   Note: Modeling reaction required for intercellular transport, gene unknown

191. NADPH transport, cytoplasm-lipid particle
   NADPH [cytoplasm] => NADPH [lipid particle]
   Note: Modeling reaction required for intercellular transport, gene unknown

192. ATP transport, cytoplasm-lipid particle
   ATP [cytoplasm] => ATP [lipid particle]
   Note: Modeling reaction required for intercellular transport, gene unknown

193. AMP transport, cytoplasm-lipid particle
   AMP [cytoplasm] => AMP [lipid particle]
   Note: Modeling reaction required for intercellular transport, gene unknown

194. diphosphate transport, cytoplasm-lipid particle
   diphosphate [cytoplasm] => diphosphate [lipid particle]
   Note: Modeling reaction required for intercellular transport, gene unknown

195. H2O transport, cytoplasm-lipid particle
   H2O [cytoplasm] => H2O [lipid particle]
   Rhea 29667; MetaNetX MNXR98641;MNXR98643
   Note: Modeling reaction required for intercellular transport, gene unknown

Subsystem: Transport